One subsystem of 2702.97 (emmamglass/bacterialvaginosis_interactions), a genome-scale metabolic model of Gardnerella vaginalis: 8 reactions and 7 genes.
The model file names no subsystems; reactions are grouped by the subsystem or pathway that their identifiers have in BiGG, VMH, KEGG or MetaCyc, so a group may be only a fragment of its pathway.
Identifiers like gvg:HMPREF0421_21010 are KEGG genes, often of other species, which seem to stand in for this genome's matching genes.

1. Thiamin Hydrolase, EC 3.5.99.2
   Toxopyrimidine + 4-Methyl-5--2-hydroxyethyl-thiazole => Thiamin + H2O  (cytosol)
   Genes: gvg:HMPREF0421_21010

2. Thiamine Pyrophosphokinase, EC 2.7.6.2
   ATP + Thiamin <=> AMP + TPP + H+  (cytosol)
   Genes: gvg:HMPREF0421_21167

3. Thiamin Diphosphate Phosphohydrolase, EC 3.6.1.15
   H2O + TPP <=> Phosphate + H+ + Thiamine phosphate  (cytosol)
   Genes: psuu:Psuf_007680

4. Rxnqt-4191.D, EC 3.1.3.-, 3.1.3.100, 3.1.3.2
   Thiamine phosphate + H2O => Phosphate + H+ + Thiamin  (cytosol)
   Genes: psuu:Psuf_007680

5. glycine oxidase, EC 1.4.3.19
   Glycine => Iminoglycine + 2 H+  (cytosol)
   Genes: gvg:HMPREF0421_20253

6. Hydroxyethylthiazole Kinase, EC 2.7.1.50
   ATP + 4-Methyl-5--2-hydroxyethyl-thiazole <=> 4-Methyl-5--2-phosphoethyl-thiazole + ADP + H+  (cytosol)
   Genes: gvh:HMPREF9231_0999 or gvh:HMPREF9231_0090

7. Hydroxymethylpyrimidine Kinase (Phosphorylating), EC 2.7.1.49
   ATP + Toxopyrimidine <=> ADP + H+ + 4-Amino-5-phosphomethyl-2-methylpyrimidine  (cytosol)
   Genes: gvg:HMPREF0421_20209

8. Hydroxymethylpyrimidine Phosphokinase, EC 2.7.4.7
   4-Amino-5-phosphomethyl-2-methylpyrimidine + ATP <=> 4-Amino-2-methyl-5-diphosphomethylpyrimidine + ADP  (cytosol)
   Genes: gvg:HMPREF0421_20209

Genes: gvg:HMPREF0421_21010, gvg:HMPREF0421_20253, gvg:HMPREF0421_21167, gvh:HMPREF9231_0999, gvh:HMPREF9231_0090, gvg:HMPREF0421_20209, psuu:Psuf_007680

Subsystem: Thiamine metabolism